One subsystem of 1841133.4 (emmamglass/bacterialvaginosis_interactions), a genome-scale metabolic model of Gardnerella sp. 26-12: 16 reactions and 15 genes.
The model file names no subsystems; reactions are grouped by the subsystem or pathway that their identifiers have in BiGG, VMH, KEGG or MetaCyc, so a group may be only a fragment of its pathway.
Identifiers like gva:HMPREF0424_0218 are KEGG genes, often of other species, which seem to stand in for this genome's matching genes.

- Phosphoenolpyruvate + D-Erythrose4-phosphate + H2O -> DAHP + Phosphate in the cytosol. Dahpsyn-Rxn.N (EC 2.5.1.54, 4.1.2.15), encoded by gva:HMPREF0424_0218.
- DAHP -> Phosphate + 5-Dehydroquinate in the cytosol. 3-Dehydroquinate-Synthase-Rxn.D (EC 4.2.3.4), encoded by gva:HMPREF0424_0380.
- 5-Dehydroquinate <-> 3-Dehydroshikimate + H2O in the cytosol. 3-DEHYDROQUINATE-DEHYDRATASE-RXN (EC 4.2.1.10), encoded by gva:HMPREF0424_0381.
- Shikimate + NADP <-> NADPH + H+ + 3-Dehydroshikimate in the cytosol. Shikimate 5-Dehydrogenase (EC 1.1.1.25, 1.1.1.282), encoded by ptp:RCA23_c30470 or gva:HMPREF0424_0911.
- Pretyrosine + H+ -> H2O + CO2 + L-Phenylalanine in the cytosol. L-Arogenate hydro-lyase (decarboxylating) (EC 4.2.1.51, 4.2.1.91), encoded by bbay:A4V04_08065 or vfi:VF_1270 or gva:HMPREF0424_0482.
- Anthranilate + PRPP -> N-5-phosphoribosyl-anthranilate + PPi + H+ in the cytosol. ANPRT (EC 2.4.2.18), encoded by daa:AKL17_1428.
- N-5-phosphoribosyl-anthranilate <-> 1-(2-carboxyphenylamino)-1-deoxyribulose 5-phosphate in the cytosol. N-(5-Phospho-beta-D-ribosyl)anthranilate ketol-isomerase (EC 5.3.1.24), no gene assigned.
- 1-(2-carboxyphenylamino)-1-deoxyribulose 5-phosphate + H+ -> H2O + CO2 + Indoleglycerol phosphate in the cytosol. 1-(2-Carboxyphenylamino)-1-Deoxy-D-Ribulose-5-Phosphate Carboxy-Lyase(Cyclizing) (EC 4.1.1.48), no gene assigned.
- Indoleglycerol phosphate <-> indol + Glyceraldehyde3-phosphate in the cytosol. (1S,2R)-1-C-(Indol-3-Yl)Glycerol 3-Phosphate D-Glyceraldehyde-3-Phosphate-Lyase (EC 4.1.2.8, 4.2.1.20), encoded by gva:HMPREF0424_1349.
- L-Serine + indol -> L-Tryptophan + H2O in the cytosol. L-Serine hydro-lyase (adding indoleglycerol-phosphate) (EC 4.2.1.122, 4.2.1.20), encoded by gva:HMPREF0424_1349.
- ATP + Shikimate <-> ADP + H+ + 3-phosphoshikimate in the cytosol. ATP:shikimate 3-phosphotransferase (EC 2.7.1.71), encoded by gva:HMPREF0424_0380.
- 3-phosphoshikimate + Phosphoenolpyruvate -> 5-O--1-Carboxyvinyl-3-phosphoshikimate + Phosphate in the cytosol. 3-Phosphoshikimate 1-Carboxyvinyltransferase (EC 2.5.1.19), encoded by gva:HMPREF0424_0622.
- 5-O--1-Carboxyvinyl-3-phosphoshikimate -> Chorismate + Phosphate in the cytosol. Chorismate Synthase (EC 4.2.3.5), encoded by gva:HMPREF0424_0379.
- Chorismate -> Prephenate in the cytosol. Chorismate Mutase (EC 5.4.99.5), encoded by jar:G7057_06415 or gva:HMPREF0424_0113 or gva:HMPREF0424_0482.
- Prephenate + H+ -> H2O + CO2 + Phenylpyruvate in the cytosol. Prephenate Dehydratase (EC 4.2.1.51, 4.2.1.91), encoded by bbay:A4V04_08065 or vfi:VF_1270 or gva:HMPREF0424_0482.
- NAD + Prephenate -> NADH + CO2 + p-hydroxyphenylpyruvate in the cytosol. Prephenate Dehydrogenase (EC 1.3.1.12), encoded by gva:HMPREF0424_0483.

Genes: gva:HMPREF0424_0218, gva:HMPREF0424_0381, ptp:RCA23_c30470, gva:HMPREF0424_0911, bbay:A4V04_08065, vfi:VF_1270, gva:HMPREF0424_0482, gva:HMPREF0424_0622, gva:HMPREF0424_0379, gva:HMPREF0424_0483, daa:AKL17_1428, jar:G7057_06415, gva:HMPREF0424_0113, gva:HMPREF0424_0380, gva:HMPREF0424_1349

Subsystem: Phenylalanine, tyrosine and tryptophan biosynthesis